37734.92 (emmamglass/PATHGENN): Taurine and hypotaurine metabolism
Organism: Enterococcus casseliflavus
4 reactions and 5 genes.
The model file names no subsystems; reactions are grouped by the subsystem or pathway that their identifiers have in BiGG, VMH, KEGG or MetaCyc, so a group may be only a fragment of its pathway.
Gene identifiers with a prefix, such as ecas:ECBG_02678, appear to be sequence matches in KEGG and can belong to other species.

1. Acetyl-Coa:Phosphate Acetyltransferase, EC 2.3.1.8
   Phosphate + Acetyl-CoA <=> Acetylphosphate + CoA  (cytosol)
   Genes: ecas:ECBG_02678

2. Acetate Kinase (Ec:2.7.2.1), EC 2.7.2.15
   ATP + Acetate <=> ADP + Acetylphosphate  (cytosol)
   Genes: ecas:ECBG_02292 or achr:C2U31_11105 or dar:Daro_2921

3. 3-Sulfino-L-alanine carboxy-lyase, EC 4.1.1.15, 4.1.1.29
   3-Sulfinoalanine + H+ => Hypotaurine + CO2  (cytosol)
   Genes: ega:AL523_03895

4. 3-Sulfo-L-Alanine Carboxy-Lyase (Taurine-Forming), EC 4.1.1.-, 4.1.1.15, 4.1.1.29
   L-Cysteate + H+ => CO2 + Taurine  (cytosol)
   Genes: ega:AL523_03895